Fatty acid oxidation in Escherichia coli KTE2
Subsystem of AGORA2 Escherichia coli KTE2, a genome-scale metabolic model of Escherichia coli KTE2, version 2.01. It holds 20 reactions and 23 genes.

1. acetyl-CoA C-acyltransferase (butanoyl-CoA) (r), EC 2.3.1.16
   Acetyl-CoA + Butanoyl-CoA ⇌ 3-Oxohexanoyl-CoA + CoA  (cytosol)
   Genes: (WP_000438702.1 or WCA_RS04855 or WCA_RS20745 or WCA_RS05435 or WP_000531919.1) or (WP_000656042.1 or WCA_RS05435 or WP_000786526.1 or WCA_RS02520 or WCA_RS04855 or WCA_RS20745)

2. acetyl-CoA C-acyltransferase (hexanoyl-CoA) (r), EC 2.3.1.16
   Acetyl-CoA + Hexanoyl-CoA (n-C6:0CoA) ⇌ 3-Oxooctanoyl-CoA + CoA  (cytosol)
   Genes: WP_000438702.1 or WCA_RS04855 or WCA_RS20745 or WCA_RS05435 or WP_000531919.1

3. acetyl-CoA C-acyltransferase (octanoyl-CoA) (r), EC 2.3.1.16
   Acetyl-CoA + Octanoyl-CoA (n-C8:0CoA) ⇌ 3-Oxodecanoyl-CoA + CoA  (cytosol)
   Genes: WCA_RS05435 or WP_000531919.1 or WP_000438702.1 or WCA_RS04855 or WCA_RS20745

4. acetyl-CoA C-acyltransferase (decanoyl-CoA) (r), EC 2.3.1.16
   Acetyl-CoA + Decanoyl-CoA (n-C10:0CoA) ⇌ 3-Oxododecanoyl-CoA + CoA  (cytosol)
   Genes: WCA_RS05435 or WP_000531919.1 or WCA_RS04855 or WP_000438702.1 or WCA_RS20745

5. acetyl-CoA C-acyltransferase (dodecanoyl-CoA) (r), EC 2.3.1.16
   Acetyl-CoA + Dodecanoyl-CoA (n-C12:0CoA) ⇌ 3-Oxotetradecanoyl-CoA + CoA  (cytosol)
   Genes: WP_000531919.1 or WCA_RS05435 or WCA_RS20745 or WCA_RS04855 or WP_000438702.1

6. acetyl-CoA C-acyltransferase (tetradecanoyl-CoA) (r), EC 2.3.1.16
   Acetyl-CoA + Tetradecanoyl-CoA (n-C14:0CoA) ⇌ 3-oxopalmitoyl-CoA(4-) + CoA  (cytosol)
   Genes: WCA_RS20745 or WCA_RS04855 or WP_000438702.1 or WP_000531919.1 or WCA_RS05435

7. O-Acylcarnitine acylhydrolase
   H2O + O-Acylcarnitine ⇌ R total + L-Carnitine + H+  (cytosol)
   Genes: WP_000815435.1 or WCA_RS12755

8. crotonobetainyl-CoA: carnitine CoA transferase, EC 2.8.3.21
   L-Carnitine + crotonobetainyl-CoA ⇌ L-Carnitinyl-CoA + crotonobetaine  (cytosol)
   Genes: WCA_RS17530

9. Butyrobetainyl-CoA conversion to crotonobetainyl-CoA
   gamma-butyrobetainyl-CoA + NAD+ ⇌ crotonobetainyl-CoA + H+ + NADH  (cytosol)

10. Acylcoa Hydrolase, Cis, Cis-11, 14-Eicosadienoyl Coenzyme A
   cis,cis-11,14-eicosadienoyl-CoA + H2O → CoA + Cis,Cis-11,14-Eicosadienoic Acid + H+  (cytosol)
   Genes: WCA_RS15785 or WCA_RS05785 or WP_000419039.1 or WP_000425460.1

11. (13Z,16Z)-Docosadi-13,16-enoyl-CoA hydrolase
   (13Z,16Z)-Docosadi-13,16-enoyl-CoA + H2O ⇌ CoA + 13,16-Docosadienoic acid + 2 H+  (cytosol)
   Genes: WCA_RS15785 or WCA_RS05785 or WP_000419039.1 or WP_000425460.1

12. fatty-acyl-ACP hydrolase, EC 3.1.2.21
   H2O + Octanoyl-ACP (n-C8:0ACP) → acyl carrier protein + H+ + octanoate (n-C8:0)  (cytosol)
   Genes: WCA_RS15785 or WCA_RS05785 or WP_000419039.1 or WP_000425460.1

13. Acetyl Coenzyme A Acp Transacylase, EC 2.3.1.38
   acyl carrier protein + Acetyl-CoA ⇌ Acetyl-ACP + CoA  (cytosol)
   Genes: WCA_RS10925 and WCA_RS10905

14. fatty-acyl-ACP hydrolase
   Decanoyl-ACP (n-C10:0ACP) + H2O ⇌ acyl carrier protein + caprate + H+  (cytosol)
   Genes: WCA_RS15785 or WP_000425460.1 or WP_000419039.1 or WCA_RS05785

15. Malonyl Coenzyme A-Acp Transacylase, EC 2.3.1.85
   acyl carrier protein + Malonyl-CoA ⇌ CoA + Malonyl-[acyl-carrier protein]  (cytosol)
   Genes: WCA_RS10920

16. (3S)-3-Hydroxyacyl-CoA:NAD+ oxidoreductase
   (S)-3-Hydroxyacyl-CoA + NAD+ ⇌ 3-Oxoacyl-CoA + H+ + NADH  (cytosol)
   Genes: WCA_RS20740 or WCA_RS04860

17. Palmitoyl Coenzyme A Hydrolase, EC 3.1.2.2
   clupanodonyl CoA + H2O → clupanodonic acid + CoA + H+  (cytosol)
   Genes: WCA_RS15785 or WP_000419039.1 or WCA_RS05785 or WP_000425460.1

18. Palmitoyl Coenzyme A Hydrolase, EC 3.1.2.2
   11Z,14Z,17Z-Eicosatrienoyl Coenzyme A + H2O → 11,14,17-Eicosatrienoic acid + CoA + H+  (cytosol)
   Genes: WCA_RS15785 or WP_000419039.1 or WCA_RS05785 or WP_000425460.1

19. Palmitoyl Coenzyme A Hydrolase, EC 3.1.2.2
   adrenyl coenzyme A + H2O → adrenic acid + CoA + H+  (cytosol)
   Genes: WP_000425460.1 or WCA_RS05785 or WP_000419039.1 or WCA_RS15785

20. Palmitoyl-CoA:retinol O-acyltransferase
   O2 + Palmitoyl-CoA (n-C16:0CoA) + All-trans-Retinol → Retinyl Palmitate + CoA + H2O  (cytosol)
   Genes: WCA_RS05080 or WP_000582992.1 or WP_000086716.1

Genes: WP_000438702.1, WCA_RS04855, WCA_RS20745, WCA_RS05435, WP_000531919.1, WP_000656042.1, WP_000786526.1, WCA_RS02520, WP_000815435.1, WCA_RS12755, WCA_RS10925, WCA_RS10905, WCA_RS15785, WCA_RS05785, WP_000419039.1, WP_000425460.1, WCA_RS17530, WCA_RS20740, WCA_RS04860, WCA_RS10920, WCA_RS05080, WP_000582992.1, WP_000086716.1